One subsystem of Model Exported from COBRA Toolbox (duartetorreserick/Genome-scale_metabolic_reconstruction), a genome-scale metabolic model of an organism or community that the file does not name: 46 reactions.
The model file names no subsystems; reactions are grouped by the subsystem or pathway that their identifiers have in BiGG, VMH, KEGG or MetaCyc, so a group may be only a fragment of its pathway.

- L-tyrosine [extracellular space] <-> L-tyrosine [cytosol]. TransporteL-tyrosine exchange, no gene assigned.
- choline [extracellular space] <-> choline [cytosol]. Transportecholine exchange, no gene assigned.
- oxygen [extracellular space] <-> oxygen [cytosol]. Transporteoxygen exchange, no gene assigned.
- L-asparagine [extracellular space] <-> L-asparagine [cytosol]. TransporteL-asparagine exchange, no gene assigned.
- palmitate [extracellular space] <-> palmitate [cytosol]. Transportepalmitate exchange, no gene assigned.
- nitrate [extracellular space] <-> nitrate [cytosol]. Transportenitrate exchange, no gene assigned.
- L-valine [extracellular space] <-> L-valine [cytosol]. TransporteL-valine exchange, no gene assigned.
- beta-D-fructofuranose [extracellular space] <-> beta-D-fructofuranose [cytosol]. Transportebeta-D-fructofuranose exchange, no gene assigned.
- L-aspartate [extracellular space] <-> L-aspartate [cytosol]. TransporteL-aspartate exchange, no gene assigned.
- H+ [extracellular space] <-> H+ [cytosol]. TransporteH+ exchange, no gene assigned.
- L-phenylalanine [extracellular space] <-> L-phenylalanine [cytosol]. TransporteL-phenylalanine exchange, no gene assigned.
- L-histidine [extracellular space] <-> L-histidine [cytosol]. TransporteL-histidine exchange, no gene assigned.
- oleate [extracellular space] <-> oleate [cytosol]. Transporteoleate exchange, no gene assigned.
- L-proline [extracellular space] <-> L-proline [cytosol]. TransporteL-proline exchange, no gene assigned.
- (S)-malate [extracellular space] <-> (S)-malate [cytosol]. Transporte(S)-malate exchange, no gene assigned.
- L-serine [extracellular space] <-> L-serine [cytosol]. TransporteL-serine exchange, no gene assigned.
- succinate [extracellular space] <-> succinate [cytosol]. Transportesuccinate exchange, no gene assigned.
- L-cysteine [extracellular space] <-> L-cysteine [cytosol]. TransporteL-cysteine exchange, no gene assigned.
- L-isoleucine [extracellular space] <-> L-isoleucine [cytosol]. TransporteL-isoleucine exchange, no gene assigned.
- glycine [extracellular space] <-> glycine [cytosol]. Transporteglycine exchange, no gene assigned.
- sulfate [extracellular space] <-> sulfate [cytosol]. Transportesulfate exchange, no gene assigned.
- FAD [extracellular space] <-> FAD [cytosol]. TransporteFAD exchange, no gene assigned.
- L-threonine [extracellular space] <-> L-threonine [cytosol]. TransporteL-threonine exchange, no gene assigned.
- citrate [extracellular space] <-> citrate [cytosol]. Transportecitrate exchange, no gene assigned.
- L-tryptophan [extracellular space] <-> L-tryptophan [cytosol]. TransporteL-tryptophan exchange, no gene assigned.
- L-glutamine [extracellular space] <-> L-glutamine [cytosol]. TransporteL-glutamine exchange, no gene assigned.
- L-methionine [extracellular space] <-> L-methionine [cytosol]. TransporteL-methionine exchange, no gene assigned.
- CO2 [extracellular space] <-> CO2 [cytosol]. TransporteCO2 exchange, no gene assigned.
- L-ascorbate [extracellular space] <-> L-ascorbate [cytosol]. TransporteL-ascorbate exchange, no gene assigned.
- sucrose [extracellular space] <-> sucrose [cytosol]. Transportesucrose exchange, no gene assigned.
- linoleate [extracellular space] <-> linoleate [cytosol]. Transportelinoleate exchange, no gene assigned.
- L-lysine [extracellular space] <-> L-lysine [cytosol]. TransporteL-lysine exchange, no gene assigned.
- pyridoxal 5'-phosphate [extracellular space] <-> pyridoxal 5'-phosphate [cytosol]. Transportepyridoxal 5'-phosphate exchange, no gene assigned.
- beta-D-glucopyranose [extracellular space] <-> beta-D-glucopyranose [cytosol]. Transportebeta-D-glucopyranose exchange, no gene assigned.
- L-glutamate [extracellular space] <-> L-glutamate [cytosol]. TransporteL-glutamate exchange, no gene assigned.
- H2O [extracellular space] <-> H2O [cytosol]. TransporteH2O exchange, no gene assigned.
- 5,6,7,8-tetrahydrofolate [extracellular space] <-> 5,6,7,8-tetrahydrofolate [cytosol]. Transporte5,6,7,8-tetrahydrofolate exchange, no gene assigned.
- S-adenosyl-L-homocysteine [extracellular space] <-> S-adenosyl-L-homocysteine [cytosol]. TransporteS-adenosyl-L-homocysteine exchange, no gene assigned.
- oxaloacetate [extracellular space] <-> oxaloacetate [cytosol]. Transporteoxaloacetate exchange, no gene assigned.
- phosphate [extracellular space] <-> phosphate [cytosol]. Transportephosphate exchange, no gene assigned.
- L-arginine [extracellular space] <-> L-arginine [cytosol]. TransporteL-arginine exchange, no gene assigned.
- stearate [extracellular space] <-> stearate [cytosol]. Transportestearate exchange, no gene assigned.
- L-alanine [extracellular space] <-> L-alanine [cytosol]. TransporteL-alanine exchange, no gene assigned.
- hydrogencarbonate [extracellular space] <-> hydrogencarbonate [cytosol]. Transportehydrogencarbonate exchange, no gene assigned.
- myo-inositol [extracellular space] <-> myo-inositol [cytosol]. Transportemyo-inositol exchange, no gene assigned.
- L-leucine [extracellular space] <-> L-leucine [cytosol]. TransporteL-leucine exchange, no gene assigned.

Subsystem: Transport